One subsystem of v4.1.2 (Halion1/dFBA-Y.lipo), a genome-scale metabolic model of Yarrowia lipolytica: 11 reactions and 11 genes.

1. methionyl-tRNA synthetase, EC 6.1.1.10
   ATP + L-methionine + tRNA(Met), mitchondrial => AMP + diphosphate + Met-tRNA(Met)  (mitochondrion)
   Genes: YALI0D03619g
   Evidence: PMID 2645139
   Note: Reaction included due to orthology and bidirectional BLAST with S. cerevisiae gene, added by getModelFromHomology

2. sulfate adenylyltransferase, EC 2.7.7.4
   ATP + H+ + sulphate => 5'-adenylyl sulfate + diphosphate  (cytoplasm)
   Genes: YALI0B08184g
   Evidence: PMID 197388
   Note: Reaction included due to orthology and bidirectional BLAST with S. cerevisiae gene, added by getModelFromHomology

3. thioredoxin reductase (NADPH), EC 1.8.1.9
   H+ + NADPH + TRX1 disulphide => NADP(+) + TRX1  (cytoplasm)
   Genes: YALI0D27126g and YALI0E19448g
   Note: Reaction included due to orthology and bidirectional BLAST with S. cerevisiae gene, added by getModelFromHomology, manual curated grRules

4. thioredoxin reductase (NADPH), EC 1.8.1.7, 1.8.1.9
   H+ + NADPH + TRX1 disulphide => NADP(+) + TRX1  (mitochondrion)
   Genes: (YALI0F01496g and YALI0D27126g) or (YALI0F01496g and YALI0E18029g)
   Evidence: PMID 15701801
   Note: Reaction included due to orthology and bidirectional BLAST with S. cerevisiae gene, added by getModelFromHomology, manual curated grRules

5. 5-methyltetrahydropteroyltriglutamate-homocysteine S-methyltransferase, EC 2.1.1.14
   5-methyltetrahydropteroyltri-L-glutamic acid + L-homocysteine => L-methionine + tetrahydropteroyltri-L-glutamic acid  (cytoplasm)
   Genes: YALI0E12683g
   Evidence: PMID 3542720
   Note: Reaction included due to orthology and bidirectional BLAST with S. cerevisiae gene, added by getModelFromHomology

6. methionyl-tRNA synthetase, EC 6.1.1.10
   ATP + L-methionine + tRNA(Met) => AMP + diphosphate + Met-tRNA(Met)  (cytoplasm)
   Genes: YALI0F29843g
   Evidence: PMID 6304034
   Note: Reaction included due to orthology and bidirectional BLAST with S. cerevisiae gene, added by getModelFromHomology

7. cystathionine b-lyase, EC 4.4.1.8
   H2O + L-cystathionine => ammonium + L-homocysteine + pyruvate  (cytoplasm)
   Genes: YALI0D00605g
   Evidence: PMID 10922376
   Note: Reaction included due to orthology and bidirectional BLAST with S. cerevisiae gene, added by getModelFromHomology

8. methionine synthase, EC 2.1.1.14
   5-methyltetrahydrofolate + L-homocysteine => H+ + L-methionine + THF  (cytoplasm)
   Genes: YALI0E12683g
   Evidence: PMID 16083849
   Note: Reaction included due to orthology and bidirectional BLAST with S. cerevisiae gene, added by getModelFromHomology

9. cystathionine g-lyase, EC 4.4.1.1
   H2O + L-cystathionine => 2-oxobutanoate + ammonium + L-cysteine  (cytoplasm)
   Genes: YALI0D00605g or YALI0F05874g
   Evidence: PMID 1577698

10. cystathionine gamma-synthase, EC 2.5.1.48
   L-cysteine + O-acetyl-L-homoserine => acetate + H+ + L-cystathionine  (cytoplasm)
   Genes: YALI0D17402g
   Evidence: PMID 10821189
   Note: Reaction included due to orthology and bidirectional BLAST with S. cerevisiae gene, added by getModelFromHomology

11. O-succinylhomoserine lyase (L-cysteine), EC 4.4.1.1
   L-cysteine + O-succinyl-L-homoserine <=> H+ + L-cystathionine + succinate  (cytoplasm)
   Genes: YALI0D00605g or YALI0F05874g
   Evidence: PMID 8511969

Subsystem: Selenocompound metabolism